PWY-8440 in an organism or community that the file does not name
Subsystem of L_lactis_NZ9000 (DriesClose/Validation-PaRMMoSaHN), a genome-scale metabolic model of an organism or community that the file does not name. It holds 15 reactions and 3 genes.

reaction | equation | compartment | EC | gene rule | PMID
Adenosine:phosphate alpha-D-ribosyltransferase | Phosphate + Adenosine <-> Adenine + Ribose 1-phosphate | cytosol | 2.4.2.1 | KDHFCO_08290 | -
Deoxyadenosine:orthophosphate ribosyltransferase | Phosphate + Deoxyadenosine <-> Adenine + deoxyribose-1-phosphate | cytosol | 2.4.2.1 | KDHFCO_08290 | -
Deoxyguanosine:orthophosphate ribosyltransferase | Phosphate + Deoxyguanosine <-> Guanine + deoxyribose-1-phosphate | cytosol | 2.4.2.2, 2.4.2.4 | KDHFCO_05560 or KDHFCO_08290 | -
guanosine:phosphate alpha-D-ribosyltransferase | Phosphate + Guanosine <-> Ribose 1-phosphate + Guanine | cytosol | 2.4.2.1 | KDHFCO_08290 | -
inosine:phosphate alpha-D-ribosyltransferase | Phosphate + Inosine <-> Ribose 1-phosphate + HYXN | cytosol | 2.4.2.1 | KDHFCO_08290 | -
Deoxyinosine:orthophosphate ribosyltransferase | Phosphate + Deoxyinosine <-> HYXN + deoxyribose-1-phosphate | cytosol | 2.4.2.2, 2.4.2.4 | KDHFCO_05560 or KDHFCO_08290 | -
deoxyuridine:orthophosphate 2-deoxy-D-ribosyltransferase | Phosphate + Deoxyuridine <-> Uracil + deoxyribose-1-phosphate | cytosol | 2.4.2.2, 2.4.2.4 | KDHFCO_05560 or KDHFCO_08290 | -
purine-nucleoside:phosphate ribosyltransferase | Phosphate + Nebularine <-> Ribose 1-phosphate + Purine | cytosol | 2.4.2.1 | KDHFCO_08290 | -
1,2-Ethanediol:NAD+ oxidoreductase | NAD + 1,2-Ethanediol <-> H+ + NADH + Glycolaldehyde | cytosol | 1.1.1.77 | KDHFCO_12640 | -
Propane-1,2-diol:NAD+ oxidoreductase | NAD + 1,2-Propanediol <-> H+ + NADH + L-Lactaldehyde | cytosol | 1.1.1.77 | KDHFCO_12640 | -
(S)-Propane-1,2-diol:NAD+ oxidoreductase | NAD + (2S)-propane-1,2-diol <-> H+ + NADH + L-Lactaldehyde | cytosol | 1.1.1.77 | KDHFCO_12640 | -
N-Ribosylnicotinamide:orthophosphate ribosyltransferase | Phosphate + N-Ribosylnicotinamide -> H+ + Ribose 1-phosphate + Nicotinamide | cytosol | 2.4.2.1 | KDHFCO_08290 | -
Nicotinate D-ribonucleoside:orthophosphate ribosyltransferase | Phosphate + Nicotinate D-ribonucleoside -> H+ + Ribose 1-phosphate + Niacin | cytosol | 2.4.2.1 | KDHFCO_08290 | -
Xanthosine:orthophosphate ribosyltransferase | Phosphate + Xanthosine -> Ribose 1-phosphate + XAN | cytosol | 2.4.2.1 | KDHFCO_08290 | -
(R)-Propane-1,2-diol:NAD+ oxidoreductase | NAD + (R)-1,2-Propanediol <-> H+ + NADH + D-Lactaldehyde | cytosol | 1.1.1.77 | KDHFCO_12640 | -

Genes: KDHFCO_08290, KDHFCO_12640, KDHFCO_05560